Valine, leucine and isoleucine biosynthesis in Actinobacillus pleuropneumoniae serotype 5b (strain L20)
Subsystem of Path2Models BMID000000141372, a genome-scale metabolic model of Actinobacillus pleuropneumoniae serotype 5b (strain L20). It holds 24 reactions and 24 genes.
The model assigns no subsystems; reactions are grouped by the KEGG pathway of their KEGG reaction, so a group may be only a fragment of its pathway. Arrows are two-way because the pipeline did not curate directions.

1. R03898 (MNXR15483_i), EC 4.2.1.35
   H2O + citraconate(2-) <-> D-erythro-3-methylmalate(2-)  (intracellular)
   Genes: APL_0138 or APL_0139

2. (2R,3S)-3-methylmalate:NAD+ oxidoreductase (MNXR14719_i), EC 1.1.1.85, 1.1.1.n5
   NADH(2-) + CO(2) + 2-oxobutanoate <-> D-erythro-3-methylmalate(2-) + NAD(+)  (intracellular)
   Genes: APL_0432

3. 3-Isopropylmalate:NAD+ oxidoreductase (MNXR3132_i), EC 1.1.1.85
   H(+) + NADH(2-) + (2S)-2-isopropyl-3-oxosuccinate(2-) <-> NAD(+) + (2R,3S)-3-isopropylmalate(2-)  (intracellular)
   Genes: APL_0432 or MetaCyc_GHV7_442_MONOMER

4. 3-Isopropylmalate hydro-lyase (MNXR3133_i), EC 4.2.1.33
   (2R,3S)-3-isopropylmalate(2-) <-> 2-isopropylmaleate(2-) + H2O  (intracellular)
   Genes: APL_0138 or APL_0139 or MetaCyc_GHV7_143_MONOMER or MetaCyc_GHV7_144_MONOMER

5. 2-Isopropylmalate hydro-lyase (MNXR3134_i), EC 4.2.1.33
   (2S)-2-isopropylmalate(2-) <-> 2-isopropylmaleate(2-) + H2O  (intracellular)
   Genes: APL_0138 or APL_0139 or MetaCyc_GHV7_143_MONOMER or MetaCyc_GHV7_144_MONOMER

6. L-leucine:NAD+ oxidoreductase (deaminating) (MNXR5732_i), EC 1.4.1.9
   H(+) + NADH(2-) + NH4(+) + 4-methyl-2-oxopentanoate <-> L-leucine zwitterion + H2O + NAD(+)  (intracellular)
   Genes: APL_0072

7. L-Leucine:2-oxoglutarate aminotransferase (MNXR31792_i), EC 2.6.1.42, 2.6.1.6, 2.6.1.67
   4-methyl-2-oxopentanoate + L-glutamate <-> L-leucine zwitterion + 2-oxoglutarate  (intracellular)
   Genes: APL_0072 or MetaCyc_GHV7_77_MONOMER

8. L-Valine:2-oxoglutarate aminotransferase (MNXR32586_i), EC 2.6.1.42, 2.6.1.6
   3-methyl-2-oxobutanoate + L-glutamate <-> L-valine zwitterion + 2-oxoglutarate  (intracellular)
   Genes: APL_0072 or APL_1043 or MetaCyc_GHV7_77_MONOMER

9. L-Isoleucine:2-oxoglutarate aminotransferase (MNXR31743_i), EC 2.6.1.42, 2.6.1.67
   2-oxoglutarate + L-isoleucine zwitterion <-> (S)-3-methyl-2-oxovalerate + L-glutamate  (intracellular)
   Genes: APL_0072 or MetaCyc_GHV7_77_MONOMER

10. (R)-2,3-Dihydroxy-3-methylpentanoate hydro-lyase (MNXR1536_i), EC 4.2.1.9
   H2O + (S)-3-methyl-2-oxovalerate <-> (2R,3R)-2,3-dihydroxy-3-methylpentanoate  (intracellular)
   Genes: APL_0097 or MetaCyc_GHV7_102_MONOMER

11. (R)-2,3-Dihydroxy-3-methylpentanoate:NADP+ oxidoreductase (isomerizing) (MNXR15892_i), EC 1.1.1.86
   H(+) + (R)-3-hydroxy-3-methyl-2-oxopentanoate + NADPH <-> (2R,3R)-2,3-dihydroxy-3-methylpentanoate + NADP(+)  (intracellular)
   Genes: APL_1853

12. (R)-2,3-Dihydroxy-3-methylbutanoate:NADP+ oxidoreductase (isomerizing) (MNXR15675_i), EC 1.1.1.86
   H(+) + 3-hydroxy-3-methyl-2-oxobutanoate + NADPH <-> NADP(+) + 2,3-dihydroxy-3-methylbutanoate  (intracellular)
   Genes: APL_1853

13. 2,3-Dihydroxy-3-methylbutanoate hydro-lyase (MNXR1535_i), EC 4.2.1.9
   2,3-dihydroxy-3-methylbutanoate <-> H2O + 3-methyl-2-oxobutanoate  (intracellular)
   Genes: APL_0097 or MetaCyc_GHV7_102_MONOMER

14. acetyl-CoA:3-methyl-2-oxobutanoate C-acetyltransferase (thioester-hydrolysing, carboxymethyl-forming) (MNXR3135_i), EC 2.3.3.13, 4.1.3.12
   H2O + acetyl-CoA(4-) + 3-methyl-2-oxobutanoate <-> H(+) + CoA + (2S)-2-isopropylmalate(2-)  (intracellular)
   Genes: APL_0393 or MetaCyc_GHV7_402_MONOMER

15. L-Valine:pyruvate aminotransferase (MNXR5342_i), EC 2.6.1.66
   3-methyl-2-oxobutanoate + L-alanine zwitterion <-> L-valine zwitterion + pyruvate  (intracellular)
   Genes: APL_1043 or APL_0072

16. pyruvate:2-oxobutanoate acetaldehydetransferase (decarboxylating) (MNXR385_i), EC 2.2.1.6, 4.1.3.18
   H(+) + 2-oxobutanoate + pyruvate <-> (S)-2-hydroxy-2-ethyl-3-oxobutanoate + CO(2)  (intracellular)
   Genes: APL_0098 or APL_0099 or APL_0727 or APL_0728 or MetaCyc_GHV7_103_MONOMER or MetaCyc_GHV7_104_MONOMER or MetaCyc_GHV7_736_MONOMER or MetaCyc_GHV7_737_MONOMER

17. (S)-2-Aceto-2-hydroxybutanoate:NADP+ oxidoreductase (isomerizing) (MNXR15893_i), EC 1.1.1.86, 5.4.99.3
   (S)-2-hydroxy-2-ethyl-3-oxobutanoate <-> (R)-3-hydroxy-3-methyl-2-oxopentanoate  (intracellular)
   Genes: APL_1853

18. pyruvate:pyruvate acetaldehydetransferase (decarboxylating) (MNXR392_i), EC 2.2.1.6, 4.1.3.18
   H(+) + 2 pyruvate <-> CO(2) + 2-acetyllactate  (intracellular)
   Genes: APL_0098 or APL_0099 or APL_0727 or APL_0728 or MetaCyc_GHV7_103_MONOMER or MetaCyc_GHV7_104_MONOMER or MetaCyc_GHV7_736_MONOMER or MetaCyc_GHV7_737_MONOMER

19. 2-Acetolactate methylmutase (MNXR6714_i), EC 1.1.1.86, 5.4.99.3
   3-hydroxy-3-methyl-2-oxobutanoate <-> 2-acetyllactate  (intracellular)
   Genes: APL_1853

20. R01652 (MNXR3962_i), EC 1.1.1.85
   H(+) + (2S)-2-isopropyl-3-oxosuccinate(2-) <-> CO(2) + 4-methyl-2-oxopentanoate  (intracellular)
   Genes: APL_0432

21. L-Valine:NAD+ oxidoreductase(deaminating) (MNXR14818_i), EC 1.4.1.23, 1.4.1.9
   H(+) + NADH(2-) + NH4(+) + 3-methyl-2-oxobutanoate <-> L-valine zwitterion + H2O + NAD(+)  (intracellular)
   Genes: APL_0072 or APL_1043

22. L-Isoleucine:NAD+ oxidoreductase(deaminating) (MNXR14982_i), EC 1.4.1.9
   H2O + L-isoleucine zwitterion + NAD(+) <-> H(+) + NADH(2-) + NH4(+) + (S)-3-methyl-2-oxovalerate  (intracellular)
   Genes: APL_0072

23. L-threonine ammonia-lyase (2-oxobutanoate-forming) (MNXR5058_i), EC 4.3.1.19
   NH4(+) + 2-oxobutanoate <-> L-threonine zwitterion  (intracellular)
   Genes: APL_1455 or MetaCyc_GHV7_1490_MONOMER

24. (R)-2-Methylmalate hydro-lyase (MNXR7636_i), EC 4.2.1.35
   H2O + citraconate(2-) <-> D-citramalate(2-)  (intracellular)
   Genes: APL_0138 or APL_0139

Genes: APL_1455, MetaCyc_GHV7_1490_MONOMER, APL_0072, APL_1043, MetaCyc_GHV7_77_MONOMER, APL_0138, APL_0139, APL_0432, APL_1853, MetaCyc_GHV7_143_MONOMER, MetaCyc_GHV7_144_MONOMER, MetaCyc_GHV7_442_MONOMER, APL_0393, MetaCyc_GHV7_402_MONOMER, APL_0097, MetaCyc_GHV7_102_MONOMER, APL_0098, APL_0099, APL_0727, APL_0728, MetaCyc_GHV7_103_MONOMER, MetaCyc_GHV7_104_MONOMER, MetaCyc_GHV7_736_MONOMER, MetaCyc_GHV7_737_MONOMER